4-aminophenol degradation in Stanieria cyanosphaera
Subsystem of Stanieria-Cyanosphaera (paromita98/RECONSTRUCTION-OF-GENOME-SCALE-METABOLIC-MODEL), a genome-scale metabolic model of Stanieria cyanosphaera. It holds 3 reactions and 2 genes.

reaction | equation | compartment | EC | gene rule | PMID
rxn02141_c0: 3-oxoadipate:NAD+ oxidoreductase | H+ + NADH + Maleylacetate → NAD + 3-Oxoadipate | cytosol | 1.3.1.32 | NC_019748_1_2866264_2867790 or NC_019748_1_561529_562899 | -
rxn02142_c0: 3-oxoadipate:NADP+ oxidoreductase | H+ + NADPH + Maleylacetate → NADP + 3-Oxoadipate | cytosol | 1.3.1.32 | NC_019748_1_2866264_2867790 or NC_019748_1_561529_562899 | -
rxn16086_c0: maleylacetate reductase | H+ + NADH + 5-Methylmaleylacetate → NAD + 2-Methyl-3-oxoadipate | cytosol | 1.3.1.32 | NC_019748_1_2866264_2867790 or NC_019748_1_561529_562899 | -

Genes: NC_019748_1_2866264_2867790, NC_019748_1_561529_562899